wax esters biosynthesis II in an organism or community that the file does not name
Subsystem of A_muciniphila_BAA835 (cumbof/muODE), a genome-scale metabolic model of an organism or community that the file does not name. It holds 33 reactions.

- ATP + CoA + Butyrate => PPi + H+ + AMP + Butyryl-CoA in the cytosol. Butanoate:CoA ligase (AMP-forming) (EC 6.2.1.2, 6.2.1.3), no gene assigned.
- ATP + CoA + Palmitate => PPi + H+ + AMP + Palmitoyl-CoA in the cytosol. Palmitate:CoA ligase (AMP-forming) (EC 6.2.1.2, 6.2.1.3), no gene assigned.
- ATP + CoA + fa1 => PPi + AMP + fa1coa in the cytosol. FACOAL140(ISO) (EC 6.2.1.2, 6.2.1.3), no gene assigned.
- ATP + CoA + fa4 => PPi + AMP + fa4coa in the cytosol. FACOAL150(anteiso) (EC 6.2.1.2, 6.2.1.3), no gene assigned.
- ATP + CoA + fa3 => PPi + AMP + fa3coa in the cytosol. FACOAL150(ISO) (EC 6.2.1.2, 6.2.1.3), no gene assigned.
- ATP + CoA + fa6 => PPi + AMP + fa6coa in the cytosol. FACOAL160(ISO) (EC 6.2.1.2, 6.2.1.3), no gene assigned.
- ATP + CoA + fa12 => PPi + AMP + fa12coa in the cytosol. FACOAL170(anteiso) (EC 6.2.1.2, 6.2.1.3), no gene assigned.
- ATP + CoA + fa11 => PPi + AMP + fa11coa in the cytosol. FACOAL170(ISO) (EC 6.2.1.2, 6.2.1.3), no gene assigned.
- ATP + CoA + Myristic acid => PPi + H+ + AMP + Myristoyl-CoA in the cytosol. acyl-coenzyme A ligase (EC 6.2.1.2, 6.2.1.3), no gene assigned.
- ATP [cytosol] + CoA [cytosol] + H+ [extracellular space] + Decanoate [extracellular space] => PPi [cytosol] + 2 H+ [cytosol] + AMP [cytosol] + Decanoyl-CoA [cytosol]. fatty-acid-CoA ligase (decanoate transport via vectoral Co-A coupling) (EC 6.2.1.2, 6.2.1.3), no gene assigned.
- ATP [cytosol] + CoA [cytosol] + H+ [extracellular space] + ddca [extracellular space] => PPi [cytosol] + 2 H+ [cytosol] + AMP [cytosol] + Lauroyl-CoA [cytosol]. fatty-acid-CoA ligase (dodecanoate transport via vectoral Co-A coupling) (EC 6.2.1.2, 6.2.1.3), no gene assigned.
- ATP [cytosol] + CoA [cytosol] + H+ [extracellular space] + Myristic acid [extracellular space] => PPi [cytosol] + 2 H+ [cytosol] + AMP [cytosol] + Myristoyl-CoA [cytosol]. fatty-acid-CoA ligase (tetradecanoate transport via vectoral Co-A coupling) (EC 6.2.1.2, 6.2.1.3), no gene assigned.
- ATP [cytosol] + CoA [cytosol] + H+ [extracellular space] + tetradecenoate [extracellular space] => PPi [cytosol] + H+ [cytosol] + AMP [cytosol] + Tetradecenoyl-CoA [cytosol]. fatty-acid-CoA ligase (tetradecenoate transport via vectoral Co-A coupling) (EC 6.2.1.2, 6.2.1.3), no gene assigned.
- ATP [cytosol] + CoA [cytosol] + H+ [extracellular space] + Palmitate [extracellular space] => PPi [cytosol] + 2 H+ [cytosol] + AMP [cytosol] + Palmitoyl-CoA [cytosol]. fatty-acid-CoA ligase (hexadecanoate transport via vectoral Co-A coupling) (EC 6.2.1.2, 6.2.1.3), no gene assigned.
- ATP [cytosol] + CoA [cytosol] + H+ [extracellular space] + hexadecenoate [extracellular space] => PPi [cytosol] + H+ [cytosol] + AMP [cytosol] + Hexadecenoyl-CoA [cytosol]. fatty-acid-CoA ligase (hexadecenoate transport via vectoral Co-A coupling) (EC 6.2.1.2, 6.2.1.3), no gene assigned.
- ATP [cytosol] + CoA [cytosol] + H+ [extracellular space] + ocdca [extracellular space] => PPi [cytosol] + 2 H+ [cytosol] + AMP [cytosol] + strcoa [cytosol]. fatty-acid-CoA ligase (octadecanoate transport via vectoral Co-A coupling) (EC 6.2.1.2, 6.2.1.3), no gene assigned.
- ATP [cytosol] + CoA [cytosol] + H+ [extracellular space] + octadecenoate [extracellular space] => PPi [cytosol] + H+ [cytosol] + AMP [cytosol] + Octadecenoyl-CoA [cytosol]. fatty-acid-CoA ligase (octadecenoate transport via vectoral Co-A coupling) (EC 6.2.1.2, 6.2.1.3), no gene assigned.
- ATP [cytosol] + CoA [cytosol] + H+ [extracellular space] + Hexanoate [extracellular space] => PPi [cytosol] + 2 H+ [cytosol] + AMP [cytosol] + Hexanoyl-CoA [cytosol]. fatty-acid-CoA ligase (hexanoate transport via vectoral Co-A coupling) (EC 6.2.1.2, 6.2.1.3), no gene assigned.
- ATP [cytosol] + CoA [cytosol] + H+ [extracellular space] + octanoate [extracellular space] => PPi [cytosol] + 2 H+ [cytosol] + AMP [cytosol] + Octanoyl-CoA [cytosol]. fatty-acid-CoA ligase (octanoate transport via vectoral Co-A coupling) (EC 6.2.1.2, 6.2.1.3), no gene assigned.
- ATP + CoA + octanoate => PPi + H+ + AMP + Octanoyl-CoA in the cytosol. octanoyl-CoA ligase (EC 6.2.1.2, 6.2.1.3), no gene assigned.
- ATP + CoA + octadecynoate => PPi + AMP + Octadecynoyl-CoA in the cytosol. fatty-acid--CoA ligase (octadecynoate) (EC 6.2.1.2, 6.2.1.3), no gene assigned.
- ATP + CoA + ocdca => PPi + H+ + AMP + strcoa in the cytosol. acyl-coenzyme A ligase (EC 6.2.1.2, 6.2.1.3), no gene assigned.
- ATP + CoA + ddca => PPi + H+ + AMP + Lauroyl-CoA in the cytosol. acyl-coenzyme A ligase (EC 6.2.1.2, 6.2.1.3), no gene assigned.
- ATP + CoA + Decanoate => PPi + H+ + AMP + Decanoyl-CoA in the cytosol. fatty-acid--CoA ligase (decanoate), peroxisomal (EC 6.2.1.2, 6.2.1.3), no gene assigned.
- ATP + CoA + Fatty acid (Iso-C16:1) <=> PPi + H+ + AMP + Iso-C16:1 CoA in the cytosol. fatty-acid--CoA ligase (Iso-C16:1) (EC 6.2.1.2, 6.2.1.3), no gene assigned.
- ATP + CoA + Fatty acid (Anteiso-C17:1) <=> PPi + H+ + AMP + Anteiso-C17:1 CoA in the cytosol. fatty-acid--CoA ligase (anteiso-C17:1) (EC 6.2.1.2, 6.2.1.3), no gene assigned.
- ATP + CoA + Fatty acid (Iso-C17:1) <=> PPi + H+ + AMP + Iso-C17:1 CoA in the cytosol. fatty-acid--CoA ligase (Iso-C17:1) (EC 6.2.1.2, 6.2.1.3), no gene assigned.
- ATP + CoA + fa1 => PPi + AMP + Iso-C14:0 CoA in the cytosol. fatty-acid--CoA ligase (Iso-C14:0) (EC 6.2.1.2, 6.2.1.3), no gene assigned.
- ATP + CoA + fa4 => PPi + AMP + Anteiso-C15:0 CoA in the cytosol. fatty-acid--CoA ligase (anteiso-C15:0) (EC 6.2.1.2, 6.2.1.3), no gene assigned.
- ATP + CoA + fa3 => PPi + AMP + Iso-C15:0 CoA in the cytosol. fatty-acid--CoA ligase (Iso-C15:0) (EC 6.2.1.2, 6.2.1.3), no gene assigned.
- ATP + CoA + fa6 => PPi + AMP + Iso-C16:0 CoA in the cytosol. fatty-acid--CoA ligase (Iso-C16:0) (EC 6.2.1.2, 6.2.1.3), no gene assigned.
- ATP + CoA + fa11 => PPi + AMP + Iso-C17:0 CoA in the cytosol. fatty-acid--CoA ligase (Iso-C17:0) (EC 6.2.1.2, 6.2.1.3), no gene assigned.
- ATP + CoA + Oleate => PPi + H+ + AMP + cis-octadec-9-enoyl-coa in the cytosol. acyl coa transferase (c18:1(c9)) (EC 6.2.1.2, 6.2.1.3), no gene assigned.